De Novo Triacylglycerol Biosynthesis TG(16:0/18:1(9Z)/18:4(6Z,9Z,12Z,15Z)) (SMP0065224, PW066234)

Organism: Mus musculus
Category: Metabolic

Description:
A triglyceride (TG, triacylglycerol, TAG, or triacylglyceride) is an ester derived from glycerol and three fatty acids. Triglycerides are the main constituents of body fat in humans and other animals, as well as vegetable fat. They are also present in the blood to enable the bidirectional transference of adipose fat and blood glucose from the liver, and are a major component of human skin oils (Wikipedia). De novo biosynthesis of triglycerides is also known as the phosphatidic acid pathway, and it is mainly associated with the liver and adipose tissue. All membrane-localized enzymes are coloured dark green in the image. First, dihydroxyacetone phosphate (or glycerone phosphate) from glycolysis is used by the cytosolic enzyme glycerol-3-phosphate dehydrogenase [NAD(+)] to synthesize sn-glycerol 3-phosphate. Second, the mitochondrial outer membrane enzyme glycerol-3-phosphate acyltransferase esterifies an acyl-group to the sn-1 position of sn-glycerol 3-phosphate to form 1-acyl-sn-glycerol 3-phosphate (lysophosphatidic acid or LPA). The next three steps are localized to the endoplasmic reticulum membrane. The enzyme 1-acyl-sn-glycerol-3-phosphate acyltransferase converts LPA into phosphatidic acid (1,2-diacyl-sn-glycerol 3-phosphate) by esterifying an acyl-group to the sn-2 position of the glycerol backbone. Next, magnesium-dependent phosphatidate phosphatase catalyzes the conversion of phosphatidic acid into diacylglycerol. Last, the enzyme diacylglycerol O-acyltransferase synthesizes triacylglycerol from diacylglycerol and a fatty acyl-CoA.

Proteins:
Diacylglycerol O-acyltransferase 1 (Dgat1, Q9Z2A7); Glycerol-3-phosphate acyltransferase 1, mitochondrial (Gpam, Q61586); Phosphatidate phosphatase LPIN1 (Lpin1, Q91ZP3); 1-acyl-sn-glycerol-3-phosphate acyltransferase beta (Agpat2, Q8K3K7); Glycerol-3-phosphate dehydrogenase [NAD(+)], cytoplasmic (Gpd1, P13707)

Metabolites:
Coenzyme A; DG(16:0/18:1(9Z)/0:0); Dihydroxyacetone phosphate; Glycerol 3-phosphate; Hydrogen Ion; LPA(16:0/0:0); NAD; NADH; Oleoyl-CoA; PA(16:0/18:1(9Z)); Palmityl-CoA; Phosphate; Stearidonoyl-CoA; TG(16:0/18:1(9Z)/18:4(6Z,9Z,12Z,15Z)); Water

Reactions:
1. NADH + Dihydroxyacetone phosphate + Hydrogen Ion => NAD + Glycerol 3-phosphate; enzyme: Glycerol-3-phosphate dehydrogenase [NAD(+)], cytoplasmic (Gpd1)
2. Palmityl-CoA + Glycerol 3-phosphate => Coenzyme A + LPA(16:0/0:0); enzyme: Glycerol-3-phosphate acyltransferase 1, mitochondrial (Gpam)
3. Transport: LPA(16:0/0:0) [Mitochondrial Outer Membrane] => LPA(16:0/0:0) [Endoplasmic Reticulum Membrane]
4. Oleoyl-CoA + LPA(16:0/0:0) => Coenzyme A + PA(16:0/18:1(9Z)); enzyme: 1-acyl-sn-glycerol-3-phosphate acyltransferase beta (Agpat2)
5. PA(16:0/18:1(9Z)) + Water => DG(16:0/18:1(9Z)/0:0) + Phosphate; enzyme: Phosphatidate phosphatase LPIN1 (Lpin1)
6. DG(16:0/18:1(9Z)/0:0) + Stearidonoyl-CoA => Coenzyme A + TG(16:0/18:1(9Z)/18:4(6Z,9Z,12Z,15Z)); enzyme: Diacylglycerol O-acyltransferase 1 (Dgat1)

Linked pathways:
Glycolysis via Dihydroxyacetone phosphate